One subsystem of AGORA2 Staphylococcus aureus M0424, a genome-scale metabolic model of Staphylococcus aureus M0424, version 2.01: 11 reactions and 11 genes.

1. acyl-carrier protein synthase, EC 2.7.8.7
   apoprotein + CoA -> acyl carrier protein + H+ + adenosine 3,5-bismonophosphate(4-)  (cytosol)
   Genes: UI9_RS17915

2. 3-methyl-2-oxobutanoate hydroxymethyltransferase, EC 2.1.2.11
   3-methyl-2-oxobutanoate + H2O + 5,10-Methylenetetrahydrofolate -> 2-Dehydropantoate + 5,6,7,8-Tetrahydrofolate  (cytosol)
   Genes: 1158530.3.434.peg

3. 2-dehydropantoate 2-reductase, EC 1.1.1.169
   2-Dehydropantoate + H+ + NADPH -> NADP+ + (R)-Pantoate  (cytosol)
   Genes: 1158530.3.280.peg or 1158530.3.435.peg

4. pantothenate synthase, EC 6.3.2.1
   beta-alanine + ATP + (R)-Pantoate -> AMP + H+ + (R)-Pantothenate + Diphosphate  (cytosol)
   Genes: 1158530.3.433.peg

5. Pantothenate Kinase, EC 2.7.1.33
   ATP + (R)-Pantothenate -> D-4-Phosphopantothenate + ADP + H+  (cytosol)
   Genes: 1158530.3.2767_8.peg

6. Phosphopantothenate-Cysteine Ligase, EC 6.3.2.-, 6.3.2.5
   D-4-Phosphopantothenate + ATP + L-cysteine -> N-((R)-4-Phosphopantothenoyl)-L-cysteine + AMP + H+ + Diphosphate  (cytosol)
   Genes: UI9_RS12725

7. Phosphopantothenoylcysteine Decarboxylase, EC 4.1.1.36
   N-((R)-4-Phosphopantothenoyl)-L-cysteine + H+ -> CO2 + Pantetheine 4-phosphate  (cytosol)
   Genes: 1158530.3.1770.peg or 1158530.3.2468.peg

8. Phosphopantetheine Adenylyltransferase (Ec 2.7.7.3)
   ATP + H+ + Pantetheine 4-phosphate -> Dephospho-CoA + Diphosphate  (cytosol)
   Genes: 1158530.3.1620_15.peg

9. Dephospho Coenzyme A Kinase, EC 2.7.1.24
   ATP + Dephospho-CoA -> ADP + CoA + H+  (cytosol)
   Genes: 1158530.3.2331_12.peg

10. ATP:Pantothenate 4-Phosphotransferase, EC 2.7.1.33
   ATP + pantetheine <-> ADP + H+ + Pantetheine 4-phosphate  (cytosol)
   Genes: 1158530.3.2767_8.peg

11. (R)-4-Phosphopantothenate:L-Cysteine Ligase Ec:6.3.2.5
   D-4-Phosphopantothenate + CTP + L-cysteine -> N-((R)-4-Phosphopantothenoyl)-L-cysteine + CMP + H+ + Diphosphate  (cytosol)
   Genes: 1158530.3.1770.peg

Genes: UI9_RS17915, 1158530.3.2331_12.peg, 1158530.3.280.peg, 1158530.3.435.peg, 1158530.3.434.peg, 1158530.3.433.peg, 1158530.3.2767_8.peg, 1158530.3.1770.peg, 1158530.3.2468.peg, UI9_RS12725, 1158530.3.1620_15.peg

Subsystem: CoA synthesis